One subsystem of ecoli_k12_genome (kshitijtandon/fisabio-gapseq-workshop), a genome-scale metabolic model of an organism or community that the file does not name: 5 reactions and 8 genes.

1. nitric-oxide:ferricytochrome-c oxidoreductase, EC 1.7.2.1, 1.9.3.2
   2 H+ [cytosol] + Cytochrome c2+ [cytosol] + Nitrite [extracellular space] => Cytochrome c3+ [cytosol] + H2O [extracellular space] + NO [extracellular space]
   Genes: NP_415262.1 or NP_415498.1

2. NarA, EC 1.7.5.1
   Nitrate + Ubiquinol-8 => H2O + Nitrite + Ubiquinone-8  (cytosol)
   Genes: (NP_415742.1 or NP_415985.1) and (NP_415743.1 or NP_415984.1) and (NP_415745.1 or NP_415982.1)

3. nitric-oxide:ferricytochrome-c2 oxidoreductase, EC 1.7.2.1, 1.9.3.2
   2 H+ + Nitrite + Ferrocytochrome c2 => H2O + Ferricytochrome c2 + NO  (cytosol)
   Genes: NP_415262.1 or NP_415498.1

4. nitric-oxide:oxidized azurin oxidoreductase, EC 1.7.2.1, 1.9.3.2
   2 H+ + Nitrite + Reduced azurin => H2O + NO + Oxidized azurin  (cytosol)
   Genes: NP_415262.1 or NP_415498.1

5. Nitrite reductase (NO forming), EC 1.7.2.1, 1.9.3.2
   2 H+ + Cytochrome c2+ + Nitrite => H2O + Cytochrome c3+ + NO  (cytosol)
   Genes: NP_415262.1 or NP_415498.1

Genes: NP_415262.1, NP_415498.1, NP_415742.1, NP_415985.1, NP_415743.1, NP_415984.1, NP_415745.1, NP_415982.1

Subsystem: nitrate reduction VII (denitrification)